Organism: Bordetella hinzii OH87 BAL007II
Category: Metabolite Pathway / Metabolic
Propagated by homology from SMP0000905

Description:
The synthesis of amino sugars and nucleotide sugars starts with the phosphorylation of N-Acetylmuramic acid (MurNac) through its transport from the periplasmic space to the cytoplasm. Once in the cytoplasm, MurNac and water undergo a reversible reaction through a N-acetylmuramic acid 6-phosphate etherase, producing a D-lactic acid and N-Acetyl-D-Glucosamine 6-phosphate. This latter compound can also be introduced into the cytoplasm through a phosphorylating PTS permase in the inner membrane that allows for the transport of N-Acetyl-D-glucosamine from the periplasmic space. N-Acetyl-D-Glucosamine 6-phosphate can also be obtained from chitin dependent reactions. Chitin is hydrated through a bifunctional chitinase to produce chitobiose. This in turn gets hydrated by a beta-hexosaminidase to produce N-acetyl-D-glucosamine. The latter undergoes an atp dependent phosphorylation leading to the production of N-Acetyl-D-Glucosamine 6-phosphate. N-Acetyl-D-Glucosamine 6-phosphate is then be deacetylated in order to produce Glucosamine 6-phosphate through a N-acetylglucosamine-6-phosphate deacetylase. This compound can either be isomerized or deaminated into Beta-D-fructofuranose 6-phosphate through a glucosamine-fructose-6-phosphate aminotransferase and a glucosamine-6-phosphate deaminase respectively. Glucosamine 6-phosphate undergoes a reversible reaction to glucosamine 1 phosphate through a phosphoglucosamine mutase. This compound is then acetylated through a bifunctional protein glmU to produce a N-Acetyl glucosamine 1-phosphate. N-Acetyl glucosamine 1-phosphate enters the nucleotide sugar synthesis by reacting with UTP and hydrogen ion through a bifunctional protein glmU releasing pyrophosphate and a Uridine diphosphate-N-acetylglucosamine.This compound can either be isomerized into a UDP-N-acetyl-D-mannosamine or undergo a reaction with phosphoenolpyruvic acid through UDP-N-acetylglucosamine 1-carboxyvinyltransferase releasing a phosphate and a UDP-N-Acetyl-alpha-D-glucosamine-enolpyruvate. UDP-N-acetyl-D-mannosamine undergoes a NAD dependent dehydrogenation through a UDP-N-acetyl-D-mannosamine dehydrogenase, releasing NADH, a hydrogen ion and a UDP-N-Acetyl-alpha-D-mannosaminuronate, This compound is then used in the production of enterobacterial common antigens. UDP-N-Acetyl-alpha-D-glucosamine-enolpyruvate is reduced through a NADPH dependent UDP-N-acetylenolpyruvoylglucosamine reductase, releasing a NADP and a UDP-N-acetyl-alpha-D-muramate. The latter is also involved in the D-glutamine and D-glutamate metabolism.

Pathway: Amino Sugar and Nucleotide Sugar Metabolism I (SMP0451643)